One subsystem of Generated by homology with MetaCyc database (JunGeng/Microbiota-D3), a genome-scale metabolic model of Eggerthella lenta DSM 2243: 3 reactions and 4 genes.

1. UDP-2-acetamido-2,6-dideoxy-beta-L-arabino-hex-4-ulose aminotransferase, EC 2.6.1.92
   2-oxoglutarate + UDP-4-amino-4,6-dideoxy-N-acetyl-beta-L-altrosamine <-> UDP-2-acetamido-2,6-dideoxy-beta-L-arabino-hex-4-ulose + L-glutamate  (system)
   Genes: WP_015760894.1 or WP_015761165.1

2. UDP-N-acetylglucosamine 4,6-dehydratase;UDP-N-acetylglucosamine 4,6-dehydratase (configuration-inverting), EC 4.2.1.115
   UDP-N-acetyl-alpha-D-glucosamine -> UDP-2-acetamido-2,6-dideoxy-beta-L-arabino-hex-4-ulose + H2O  (system)
   Genes: WP_015761164.1

3. pseudaminic acid synthase, EC 2.5.1.97
   2,4-diacetamido-2,4,6-trideoxy-beta-L-altropyranose + phosphoenolpyruvate + H2O -> pseudaminate + phosphate  (system)
   Genes: WP_015761168.1

Subsystem: CMP-pseudaminate biosynthesis